Olsenella_uli_DSM_7084_SEED_model (Waschina/gapseqEval): Fructose and mannose metabolism
Organism: Olsenella uli DSM 7084
5 reactions and 5 genes.
The model file names no subsystems; reactions are grouped by the subsystem or pathway that their identifiers have in BiGG, VMH, KEGG or MetaCyc, so a group may be only a fragment of its pathway.

1. ATP:D-fructose-1-phosphate 6-phosphotransferase (rxn01492_c0), EC 2.7.1.56
   ATP + D-fructose-1-phosphate <-> ADP + H+ + D-fructose-1,6-bisphosphate  (cytosol_0)
   Genes: (fig|633147.4.peg.785 or fig|633147.4.peg.358) and unknown gene

2. ATP:6-deoxy-L-galactose 1-phosphotransferase (rxn02262_c0), EC 2.7.1.52
   ATP + L-Fucose <-> ADP + H+ + L-Fucose 1-phosphate  (cytosol_0)
   Genes: fig|633147.4.peg.358 or fig|633147.4.peg.785

3. D-Fructose 1-phosphate D-glyceraldehyde-3-phosphate-lyase (rxn01870_c0), EC 4.1.2.13
   D-fructose-1-phosphate <-> Glycerone-phosphate + D-Glyceraldehyde  (cytosol_0)
   Genes: fig|633147.4.peg.691

4. ATP:D-glyceraldehyde 3-phosphotransferase (rxn00780_c0), EC 2.7.1.28
   ATP + D-Glyceraldehyde <-> ADP + H+ + Glyceraldehyde3-phosphate  (cytosol_0)
   Genes: fig|633147.4.peg.1377

5. D-Glucitol:NAD+ 2-oxidoreductase (rxn00634_c0), EC 1.1.1.124, 1.1.1.138, 1.1.1.14
   NAD + Sorbitol <-> NADH + H+ + D-Fructose  (cytosol_0)
   Genes: fig|633147.4.peg.1286